One subsystem of SRR9274842.asm1 (Gibbons-Lab/2021_microbiome_course_data), a genome-scale metabolic model of an organism or community that the file does not name: 15 reactions and 15 genes.
The model file names no subsystems; reactions are grouped by the subsystem or pathway that their identifiers have in BiGG, VMH, KEGG or MetaCyc, so a group may be only a fragment of its pathway.

1. FRD, EC 1.3.5.1
   FADH2 + Fumarate -> FAD + Succinate  (cytosol)
   Genes: k141_105_232

2. Succinyl-CoA synthetase (ADP-forming), EC 6.2.1.5
   ATP + CoA + Succinate <-> ADP + Phosphate + Succinyl-CoA  (cytosol)
   Genes: k141_105_279

3. Fumarate reductase
   Fumarate + Menaquinol 8 -> Menaquinone 8 + Succinate  (cytosol)
   Genes: k141_105_232

4. Fumarate reductase, EC 1.3.99.1
   2-Demethylmenaquinol 8 + Fumarate -> 2-Demethylmenaquinone 8 + Succinate  (cytosol)
   Genes: k141_105_232

5. Fumarase, EC 4.2.1.2
   Fumarate + H2O <-> L-Malate  (cytosol)
   Genes: k141_364_178 or k141_446_36

6. Malate dehydrogenase, EC 1.1.1.299, 1.1.1.37
   L-Malate + NAD+ <-> H+ + NADH + Oxaloacetate  (cytosol)
   Genes: k141_45_9

7. Citrate synthase, EC 2.3.3.1, 2.3.3.16, 2.3.3.3
   Acetyl-CoA + H2O + Oxaloacetate -> Citrate + CoA + H+  (cytosol)
   Genes: k141_364_278

8. Aconitate hydratase, EC 4.2.1.3
   Citrate <-> Isocitrate  (cytosol)
   Genes: k141_364_276 or (k141_436_4 and k141_436_5)

9. Aconitase (half-reaction B, Isocitrate hydro-lyase), EC 4.2.1.3
   Cis-Aconitate + H2O <-> Isocitrate  (cytosol)
   Genes: k141_364_276

10. Isocitrate dehydrogenase (NADP), EC 1.1.1.42
   Isocitrate + NADP+ <-> 2-Oxoglutarate + CO2 + NADPH  (cytosol)
   Genes: k141_364_277

11. 2-Oxogluterate dehydrogenase, EC 1.2.1.52, 1.2.4.2, 1.8.1.4, 2.3.1.61
   2-Oxoglutarate + CoA + NAD+ -> CO2 + NADH + Succinyl-CoA  (cytosol)
   Genes: k141_105_227

12. MNXR84838
   2-Oxoglutarate + CoA + 2 Oxidized ferredoxin -> CO2 + 2 Reduced ferredoxin + H+ + Succinyl-CoA  (cytosol)
   Genes: k141_105_100 and k141_105_101

13. 2 oxoglutarate decarboxylase, EC 4.1.1.71
   2-Oxoglutarate + H+ -> CO2 + Succinic semialdehyde  (cytosol)
   Genes: k141_300_101

14. Aconitase (half-reaction A, Citrate hydro-lyase), EC 4.2.1.3
   Citrate <-> Cis-Aconitate + H2O  (cytosol)
   Genes: k141_364_276

15. Succinate dehydrogenase, EC 1.3.5.1
   FADH2 + Fumarate -> FAD + Succinate  (cytosol)
   Genes: k141_105_232 or k141_181_57

Genes: k141_364_276, k141_436_4, k141_436_5, k141_105_227, k141_364_278, k141_105_232, k141_364_178, k141_446_36, k141_364_277, k141_105_100, k141_105_101, k141_45_9, k141_300_101, k141_181_57, k141_105_279

Subsystem: Citric Acid Cycle